# Cardiolipin Biosynthesis CL(18:1(11Z)/16:0/22:5(4Z,7Z,10Z,13Z,16Z)/22:5(4Z,7Z,10Z,13Z,16Z)) (SMP0069905, PW070919)

Organism: Mus musculus
Category: Metabolite Pathway / Metabolic
Propagated by homology from SMP0028447

## Description
Cardiolipin (CL) is an important component of the inner mitochondrial membrane where it constitutes about 20% of the total lipid composition. It is essential for the optimal function of numerous enzymes that are involved in mitochondrial energy metabolism (Wikipedia). Cardiolipin biosynthesis occurs mainly in the mitochondria, but there also exists an alternative synthesis route for CDP-diacylglycerol that takes place in the endoplasmic reticulum. This second route may supplement this pathway. All membrane-localized enzymes are coloured dark green in the image. First, dihydroxyacetone phosphate (or glycerone phosphate) from glycolysis is used by the cytosolic enzyme glycerol-3-phosphate dehydrogenase [NAD(+)] to synthesize sn-glycerol 3-phosphate. Second, the mitochondrial outer membrane enzyme glycerol-3-phosphate acyltransferase esterifies an acyl-group to the sn-1 position of sn-glycerol 3-phosphate to form 1-acyl-sn-glycerol 3-phosphate (lysophosphatidic acid or LPA). Third, the enzyme 1-acyl-sn-glycerol-3-phosphate acyltransferase converts LPA into phosphatidic acid (PA or 1,2-diacyl-sn-glycerol 3-phosphate) by esterifying an acyl-group to the sn-2 position of the glycerol backbone. PA is then transferred to the inner mitochondrial membrane to continue cardiolipin synthesis. Fourth, magnesium-dependent phosphatidate cytidylyltransferase catalyzes the conversion of PA into CDP-diacylglycerol. Fifth, CDP-diacylglycerol--glycerol-3-phosphate 3-phosphatidyltransferase synthesizes phosphatidylglycerophosphate (PGP). Sixth, phosphatidylglycerophosphatase and protein-tyrosine phosphatase dephosphorylates PGP to form phosphatidylglycerol (PG). Last, cardiolipin synthase catalyzes the synthesis of cardiolipin by transferring a phosphatidyl group from a second CDP-diacylglycerol to PG. It requires a divalent metal cation cofactor.

## Proteins
Glycerol-3-phosphate acyltransferase 1, mitochondrial (Gpam, Q61586); Phosphatidylglycerophosphatase and protein-tyrosine phosphatase 1 (Ptpmt1, Q66GT5); CDP-diacylglycerol--glycerol-3-phosphate 3-phosphatidyltransferase, mitochondrial (Pgs1, Q8BHF7); Phosphatidate cytidylyltransferase 2 (Cds2, Q99L43); 1-acyl-sn-glycerol-3-phosphate acyltransferase epsilon (Agpat5, Q9D1E8); Cardiolipin synthase (CMP-forming) (Crls1, Q80ZM8); Glycerol-3-phosphate dehydrogenase [NAD(+)], cytoplasmic (Gpd1, P13707)

## Metabolites
CDP-DG(18:1(11Z)/16:0); CDP-DG(22:5(4Z,7Z,10Z,13Z,16Z)/22:5(4Z,7Z,10Z,13Z,16Z)); CL(18:1(11Z)/16:0/22:5(4Z,7Z,10Z,13Z,16Z)/22:5(4Z,7Z,10Z,13Z,16Z)); Coenzyme A; Cytidine monophosphate; Cytidine triphosphate; Dihydroxyacetone phosphate; Glycerol 3-phosphate; Hydrogen Ion; LPA(18:1(11Z)/0:0); NAD; NADH; PA(18:1(11Z)/16:0); PG(18:1(11Z)/16:0); PGP(18:1(11Z)/16:0); Palmityl-CoA; Phosphate; Pyrophosphate; Water; cis-Vaccenoyl-CoA

## Reactions and transport
1. NADH + Dihydroxyacetone phosphate + Hydrogen Ion => NAD + Glycerol 3-phosphate; enzyme: Glycerol-3-phosphate dehydrogenase [NAD(+)], cytoplasmic (Gpd1)
2. Glycerol 3-phosphate + cis-Vaccenoyl-CoA => Coenzyme A + LPA(18:1(11Z)/0:0); enzyme: Glycerol-3-phosphate acyltransferase 1, mitochondrial (Gpam)
3. Palmityl-CoA + LPA(18:1(11Z)/0:0) => Coenzyme A + PA(18:1(11Z)/16:0); enzyme: 1-acyl-sn-glycerol-3-phosphate acyltransferase epsilon (Agpat5)
4. Transport: PA(18:1(11Z)/16:0) [Mitochondrial Outer Membrane] => PA(18:1(11Z)/16:0) [Mitochondrial Inner Membrane]
5. Cytidine triphosphate + PA(18:1(11Z)/16:0) => CDP-DG(18:1(11Z)/16:0) + Pyrophosphate; enzyme: Phosphatidate cytidylyltransferase 2 (Cds2); EC 2.7.7.41
6. CDP-DG(18:1(11Z)/16:0) + Glycerol 3-phosphate => Cytidine monophosphate + PGP(18:1(11Z)/16:0); enzyme: CDP-diacylglycerol--glycerol-3-phosphate 3-phosphatidyltransferase, mitochondrial (Pgs1); EC 2.7.8.5
7. Water + PGP(18:1(11Z)/16:0) => PG(18:1(11Z)/16:0) + Phosphate; enzyme: Phosphatidylglycerophosphatase and protein-tyrosine phosphatase 1 (Ptpmt1)
8. PG(18:1(11Z)/16:0) + CDP-DG(22:5(4Z,7Z,10Z,13Z,16Z)/22:5(4Z,7Z,10Z,13Z,16Z)) => Cytidine monophosphate + CL(18:1(11Z)/16:0/22:5(4Z,7Z,10Z,13Z,16Z)/22:5(4Z,7Z,10Z,13Z,16Z)); enzyme: Cardiolipin synthase (CMP-forming) (Crls1)

## Linked pathways
Glycolysis via Dihydroxyacetone phosphate

## References
PMID 22409430